Pathway: Peptidoglycan biosynthesis - Corynebacterium pseudotuberculosis 258
KEGG pathway coe00550
Organism: Corynebacterium pseudotuberculosis 258 (Prokaryotes > Bacteria > Actinomycetota > Corynebacterium)
Genes are placed on KEGG's reference pathway by orthology. The organism may not use every step.
Class: Metabolism > Glycan biosynthesis and metabolism

## Reactions
- UDP-N-acetyl-alpha-D-glucosamine => UDP-N-acetyl-3-(1-carboxyvinyl)-D-glucosamine. Phosphoenolpyruvate + UDP-N-acetyl-alpha-D-glucosamine <=> UDP-N-acetyl-3-(1-carboxyvinyl)-D-glucosamine + Orthophosphate (R00660, EC 2.5.1.7). Catalysed by UDP-N-acetylglucosamine 1-carboxyvinyltransferase: murA (CP258_08775).
- UDP-N-acetyl-3-(1-carboxyvinyl)-D-glucosamine => UDP-N-acetylmuramate. UDP-N-acetylmuramate + NAD+ <=> UDP-N-acetyl-3-(1-carboxyvinyl)-D-glucosamine + NADH + H+ (R03191, EC 1.3.1.98). Catalysed by UDP-N-acetylmuramate dehydrogenase: CP258_01370.
- UDP-N-acetylmuramate => UDP-N-acetylmuramoyl-L-alanine. ATP + UDP-N-acetylmuramate + L-Alanine <=> ADP + Orthophosphate + UDP-N-acetylmuramoyl-L-alanine (R03193, EC 6.3.2.8). Catalysed by UDP-N-acetylmuramate--alanine ligase: CP258_07200.
- UDP-N-acetylmuramoyl-L-alanine => UDP-N-acetylmuramoyl-L-alanyl-D-glutamate. ATP + UDP-N-acetylmuramoyl-L-alanine + D-Glutamate <=> ADP + Orthophosphate + UDP-N-acetylmuramoyl-L-alanyl-D-glutamate (R02783, EC 6.3.2.9). Catalysed by UDP-N-acetylmuramoylalanine--D-glutamate ligase: CP258_07215.
- UDP-N-acetylmuramoyl-L-alanyl-gamma-D-glutamyl-L-lysine + D-Alanyl-D-alanine => UDPMurNAc(oyl-L-Ala-D-gamma-Glu-L-Lys-D-Ala-D-Ala). ATP + UDP-N-acetylmuramoyl-L-alanyl-gamma-D-glutamyl-L-lysine + D-Alanyl-D-alanine <=> ADP + Orthophosphate + UDPMurNAc(oyl-L-Ala-D-gamma-Glu-L-Lys-D-Ala-D-Ala) (R04573, EC 6.3.2.10). Catalysed by UDP-N-acetylmuramoyl-tripeptide--D-alanyl-D-alanine ligase: murF (CP258_07225).
- UDPMurNAc(oyl-L-Ala-D-gamma-Glu-L-Lys-D-Ala-D-Ala) + di-trans,poly-cis-Undecaprenyl phosphate => MurAc(oyl-L-Ala-D-gamma-Glu-L-Lys-D-Ala-D-Ala)-diphospho-undecaprenol. UDPMurNAc(oyl-L-Ala-D-gamma-Glu-L-Lys-D-Ala-D-Ala) + di-trans,poly-cis-Undecaprenyl phosphate <=> UMP + MurAc(oyl-L-Ala-D-gamma-Glu-L-Lys-D-Ala-D-Ala)-diphospho-undecaprenol (R05629, EC 2.7.8.13). Catalysed by phospho-N-acetylmuramoyl-pentapeptide-transferase: CP258_07220.
- MurAc(oyl-L-Ala-D-gamma-Glu-L-Lys-D-Ala-D-Ala)-diphospho-undecaprenol => Undecaprenyl-diphospho-N-acetylmuramoyl-(N-acetylglucosamine)-L-alanyl-gamma-D-glutamyl-L-lysyl-D-alanyl-D-alanine. MurAc(oyl-L-Ala-D-gamma-Glu-L-Lys-D-Ala-D-Ala)-diphospho-undecaprenol + UDP-N-acetyl-alpha-D-glucosamine <=> Undecaprenyl-diphospho-N-acetylmuramoyl-(N-acetylglucosamine)-L-alanyl-gamma-D-glutamyl-L-lysyl-D-alanyl-D-alanine + UDP (R05662, EC 2.4.1.227). Catalysed by UDP-N-acetylglucosamine--N-acetylmuramyl-(pentapeptide) pyrophosphoryl-undecaprenol N-acetylglucosamine transferase: murG (CP258_07205).
- Undecaprenyl-diphospho-N-acetylmuramoyl-(N-acetylglucosamine)-L-alanyl-gamma-D-glutamyl-L-lysyl-D-alanyl-D-alanine => Undecaprenyl-diphospho-N-acetylmuramoyl-(N-acetylglucosamine)-L-alanyl-D-isoglutaminyl-L-lysyl-D-alanyl-D-alanine. ATP + Undecaprenyl-diphospho-N-acetylmuramoyl-(N-acetylglucosamine)-L-alanyl-gamma-D-glutamyl-L-lysyl-D-alanyl-D-alanine + Ammonia <=> ADP + Orthophosphate + Undecaprenyl-diphospho-N-acetylmuramoyl-(N-acetylglucosamine)-L-alanyl-D-isoglutaminyl-L-lysyl-D-alanyl-D-alanine (R05030, EC 6.3.5.13). Catalysed by lipid II isoglutaminyl synthase (glutamine-hydrolysing): CP258_00895; lipid II isoglutaminyl synthase (glutamine-hydrolysing): CP258_00900.
- UDP-N-acetylmuramoyl-L-alanyl-D-glutamate => UDP-N-acetylmuramoyl-L-alanyl-gamma-D-glutamyl-meso-2,6-diaminopimelate. ATP + UDP-N-acetylmuramoyl-L-alanyl-D-glutamate + meso-2,6-Diaminoheptanedioate <=> ADP + Orthophosphate + UDP-N-acetylmuramoyl-L-alanyl-gamma-D-glutamyl-meso-2,6-diaminopimelate (R02788, EC 6.3.2.13). Catalysed by UDP-N-acetylmuramoyl-L-alanyl-D-glutamate--2,6-diaminopimelate ligase: CP258_07230.
- UDP-N-acetylmuramoyl-L-alanyl-gamma-D-glutamyl-meso-2,6-diaminopimelate + D-Alanyl-D-alanine => UDP-N-acetylmuramoyl-L-alanyl-D-glutamyl-6-carboxy-L-lysyl-D-alanyl-D-alanine. ATP + UDP-N-acetylmuramoyl-L-alanyl-gamma-D-glutamyl-meso-2,6-diaminopimelate + D-Alanyl-D-alanine <=> ADP + Orthophosphate + UDP-N-acetylmuramoyl-L-alanyl-D-glutamyl-6-carboxy-L-lysyl-D-alanyl-D-alanine (R04617, EC 6.3.2.10). Catalysed by UDP-N-acetylmuramoyl-tripeptide--D-alanyl-D-alanine ligase: murF.
- UDP-N-acetylmuramoyl-L-alanyl-D-glutamyl-6-carboxy-L-lysyl-D-alanyl-D-alanine + di-trans,poly-cis-Undecaprenyl phosphate => Undecaprenyl-diphospho-N-acetylmuramoyl-L-alanyl-D-glutamyl-meso-2,6-diaminopimeloyl-D-alanyl-D-alanine. UDP-N-acetylmuramoyl-L-alanyl-D-glutamyl-6-carboxy-L-lysyl-D-alanyl-D-alanine + di-trans,poly-cis-Undecaprenyl phosphate <=> UMP + Undecaprenyl-diphospho-N-acetylmuramoyl-L-alanyl-D-glutamyl-meso-2,6-diaminopimeloyl-D-alanyl-D-alanine (R05630, EC 2.7.8.13). Catalysed by phospho-N-acetylmuramoyl-pentapeptide-transferase: CP258_07220.
- Undecaprenyl-diphospho-N-acetylmuramoyl-L-alanyl-D-glutamyl-meso-2,6-diaminopimeloyl-D-alanyl-D-alanine => Undecaprenyl-diphospho-N-acetylmuramoyl-(N-acetylglucosamine)-L-alanyl-D-glutamyl-meso-2,6-diaminopimeloyl-D-alanyl-D-alanine. Undecaprenyl-diphospho-N-acetylmuramoyl-L-alanyl-D-glutamyl-meso-2,6-diaminopimeloyl-D-alanyl-D-alanine + UDP-N-acetyl-alpha-D-glucosamine <=> Undecaprenyl-diphospho-N-acetylmuramoyl-(N-acetylglucosamine)-L-alanyl-D-glutamyl-meso-2,6-diaminopimeloyl-D-alanyl-D-alanine + UDP (R05032, EC 2.4.1.227). Catalysed by UDP-N-acetylglucosamine--N-acetylmuramyl-(pentapeptide) pyrophosphoryl-undecaprenol N-acetylglucosamine transferase: murG.
- UDP-N-acetyl-3-(1-carboxyvinyl)-D-glucosamine => UDP-N-acetylmuramate. UDP-N-acetylmuramate + NADP+ <=> UDP-N-acetyl-3-(1-carboxyvinyl)-D-glucosamine + NADPH + H+ (R03192, EC 1.3.1.98). Catalysed by UDP-N-acetylmuramate dehydrogenase: CP258_01370.
- D-Alanine <=> D-Alanyl-D-alanine. ATP + 2 D-Alanine <=> ADP + Orthophosphate + D-Alanyl-D-alanine (R01150, EC 6.3.2.4). Catalysed by D-alanine-D-alanine ligase: CP258_04755.
- trans,trans-Farnesyl diphosphate => di-trans,poly-cis-Undecaprenyl diphosphate. trans,trans-Farnesyl diphosphate + 8 Isopentenyl diphosphate <=> di-trans,poly-cis-Undecaprenyl diphosphate + 8 Diphosphate (R06447, EC 2.5.1.31). Catalysed by undecaprenyl diphosphate synthase: CP258_07790.
- di-trans,poly-cis-Undecaprenyl diphosphate => di-trans,poly-cis-Undecaprenyl phosphate. di-trans,poly-cis-Undecaprenyl diphosphate + H2O <=> di-trans,poly-cis-Undecaprenyl phosphate + Orthophosphate (R05627, EC 3.6.1.27). Catalysed by undecaprenyl-diphosphatase: CP258_05465.

## Other genes on the map
- CP258_00220: cell division protein FtsW [K03588; EC 2.4.99.28]
- CP258_07210: cell division protein [K03588; EC 2.4.99.28]
- CP258_07235: penicillin-binding protein 2 [K03587; EC 3.4.16.4]
- CP258_00215: penicillin-binding protein 2 [K05364]
- CP258_02500: D-alanyl-D-alanine carboxypeptidase [K07258; EC 3.4.16.4]
- dacB (CP258_09310): D-alanyl-D-alanine carboxypeptidase/D-alanyl-D-alanine-endopeptidase [K07259; EC 3.4.16.4, 3.4.21.-]
